Phenylpropanoid biosynthesis in Rickettsia conorii (strain ATCC VR-613 / Malish 7)
Subsystem of Path2Models BMID000000140624, a genome-scale metabolic model of Rickettsia conorii (strain ATCC VR-613 / Malish 7). It holds 1 reaction and 1 gene.
The model assigns no subsystems; reactions are grouped by the KEGG pathway of their KEGG reaction, so a group may be only a fragment of its pathway. Arrows are two-way because the pipeline did not curate directions.

reaction | equation | compartment | EC | gene rule | PMID
MNXR942_i: beta-D-Glucosyl-2-coumarinate glucohydrolase | H2O + cis-beta-D-glucosyl-2-hydroxycinnamate ⇌ cis-2-coumarate + D-glucopyranose | intracellular | 3.2.1.21 | nagZ | -